Cardiolipin Biosynthesis CL(20:4(5Z,8Z,11Z,14Z)/18:1(9Z)/20:4(5Z,8Z,11Z,14Z)/20:2(11Z,14Z)) (SMP0700004)

Organism: Rattus norvegicus
Category: Metabolite Pathway / Metabolic

Description
Cardiolipin (CL) is an important component of the inner mitochondrial membrane where it constitutes about 20% of the total lipid composition. It is essential for the optimal function of numerous enzymes that are involved in mitochondrial energy metabolism (Wikipedia). Cardiolipin biosynthesis occurs mainly in the mitochondria, but there also exists an alternative synthesis route for CDP-diacylglycerol that takes place in the endoplasmic reticulum. This second route may supplement this pathway. All membrane-localized enzymes are coloured dark green in the image. First, dihydroxyacetone phosphate (or glycerone phosphate) from glycolysis is used by the cytosolic enzyme glycerol-3-phosphate dehydrogenase [NAD(+)] to synthesize sn-glycerol 3-phosphate. Second, the mitochondrial outer membrane enzyme glycerol-3-phosphate acyltransferase esterifies an acyl-group to the sn-1 position of sn-glycerol 3-phosphate to form 1-acyl-sn-glycerol 3-phosphate (lysophosphatidic acid or LPA). Third, the enzyme 1-acyl-sn-glycerol-3-phosphate acyltransferase converts LPA into phosphatidic acid (PA or 1,2-diacyl-sn-glycerol 3-phosphate) by esterifying an acyl-group to the sn-2 position of the glycerol backbone. PA is then transferred to the inner mitochondrial membrane to continue cardiolipin synthesis. Fourth, magnesium-dependent phosphatidate cytidylyltransferase catalyzes the conversion of PA into CDP-diacylglycerol. Fifth, CDP-diacylglycerol--glycerol-3-phosphate 3-phosphatidyltransferase synthesizes phosphatidylglycerophosphate (PGP). Sixth, phosphatidylglycerophosphatase and protein-tyrosine phosphatase dephosphorylates PGP to form phosphatidylglycerol (PG). Last, cardiolipin synthase catalyzes the synthesis of cardiolipin by transferring a phosphatidyl group from a second CDP-diacylglycerol to PG. It requires a divalent metal cation cofactor.

References
PMID 15057822, PMID 22673903, PMID 15489334, PMID 15632090